AGORA2 Campylobacter coli 1098: Tryptophan metabolism
Organism: Campylobacter coli 1098
13 reactions and 21 genes.

- 2-aminomuconate(2-) + H2O + H+ + NADPH → 2-oxoadipate(2-) + NADP+ + Ammonium in the cytosol. 2-Aminomuconate Reductase (EC 1.5.1.-), encoded by WP_002784080.1. KEGG R01938; MetaNetX MNXR95807.
- chorismate + L-glutamine → anthranilate + L-glutamate + H+ + Pyruvate in the cytosol. anthranilate synthase (EC 4.1.3.27), encoded by 887291.3.1033_2_5.peg or 887291.3.1034_1.peg. MetaNetX MNXR32743.
- anthranilate + 5-Phospho-alpha-D-ribose 1-diphosphate → Diphosphate + N-(5-Phospho-D-ribosyl)anthranilate in the cytosol. anthranilate phosphoribosyltransferase (EC 2.4.2.18), encoded by 887291.3.1033_2_5.peg. MetaNetX MNXR68365.
- N-(5-Phospho-D-ribosyl)anthranilate ⇌ 1-(2-Carboxyphenylamino)-1-deoxy-D-ribulose 5-phosphate in the cytosol. phosphoribosylanthranilate isomerase (EC 5.3.1.24), encoded by 887291.3.1032_6.peg. MetaNetX MNXR4422.
- 1-(2-Carboxyphenylamino)-1-deoxy-D-ribulose 5-phosphate + H+ → C-(3-Indolyl)-glycerol 3-phosphate + CO2 + H2O in the cytosol. indole-3-glycerol-phosphate synthase (EC 4.1.1.48), encoded by 887291.3.511_9.peg. MetaNetX MNXR3091.
- C-(3-Indolyl)-glycerol 3-phosphate + L-serine → Glyceraldehyde 3-phosphate + H2O + L-tryptophan in the cytosol. tryptophan synthase (indoleglycerol phosphate) (EC 4.2.1.20), encoded by 887291.3.1030_10.peg or 887291.3.1031_11.peg. MetaNetX MNXR7565.
- C-(3-Indolyl)-glycerol 3-phosphate ⇌ Glyceraldehyde 3-phosphate + Indole in the cytosol. (1S,2R)-1-C-(indol-3-yl)glycerol 3-phosphate (EC 4.2.1.20), encoded by (CCO23_RS03970 and CCO23_RS03975) or CCO23_RS07520. MetaNetX MNXR9546.
- Indole + L-serine → H2O + L-tryptophan in the cytosol. tryptophan synthase (indole) (EC 4.2.1.122, 4.2.1.20), encoded by (CCO23_RS03970 and CCO23_RS03975) or CCO23_RS07520.
- chorismate + Ammonium → anthranilate + H2O + H+ + Pyruvate in the cytosol. anthranilate synthase 2 (EC 4.1.3.27), encoded by (CCO23_RS03960 and CCO23_RS03955) or (CCO23_RS03440 or prpB). MetaNetX MNXR81688.
- 5-(beta-Formylethyl)-4,6-dihydroxypicolinate + H2O + NADP+ ⇌ 5-(beta-Carboxyethyl)-4,6-dihydroxypicolinate + 2 H+ + NADPH in the cytosol. 5-(2-Formylethyl)-4,6-dihydroxypicolinate: NADP+ Oxidoreductase, encoded by CCO23_RS01445 or FOC43_RS02545.
- 5-(beta-Formylethyl)-4,6-dihydroxypicolinate + H2O + NAD+ ⇌ 5-(beta-Carboxyethyl)-4,6-dihydroxypicolinate + 2 H+ + NADH in the cytosol. 5-(2-Formylethyl)-4,6-dihydroxypicolinate: NAD+ Oxidoreductase, encoded by FOC43_RS02545 or CCO23_RS01445.
- 2 3-hydroxyanthranilate + 4 O2 → Cinnavalininate + 2 Hydrogen peroxide + 4 H+ + 2 superoxide in the cytosol. Catalase (EC 1.11.1.6), encoded by WP_002806404.1 or WP_002807510.1 or CCO23_RS07170 or CCO23_RS00885. KEGG R02670.
- cis,cis-2-amino-3-(3-oxoprop-1-enyl)but-2-enedioate + H+ → 2-aminomuconate 6-semialdehyde(1-) + CO2 in the cytosol. Picolinic Acid Decarboxylase (EC 4.1.1.45), encoded by pckA. Rhea 16560; KEGG R04323; MetaNetX MNXR102410.

Genes: WP_002784080.1, 887291.3.1033_2_5.peg, 887291.3.1034_1.peg, CCO23_RS03960, CCO23_RS03955, CCO23_RS03440, prpB, CCO23_RS01445, FOC43_RS02545, WP_002806404.1, WP_002807510.1, CCO23_RS07170, CCO23_RS00885, 887291.3.511_9.peg, pckA, 887291.3.1032_6.peg, 887291.3.1030_10.peg, 887291.3.1031_11.peg, CCO23_RS03970, CCO23_RS03975, CCO23_RS07520